Path2Models BMID000000140641: Lipoic acid metabolism
Organism: Acinetobacter baumannii MDR-ZJ06
4 reactions and 3 genes.
The model assigns no subsystems; reactions are grouped by the KEGG pathway of their KEGG reaction, so a group may be only a fragment of its pathway. Arrows are two-way because the pipeline did not curate directions.

1. protein N6-(octanoyl)lysine:sulfur sulfurtransferase (MNXR60506_i), EC 2.8.1.8
   2 5'-deoxyadenosine + 2 L-methionine zwitterion + a [lipoyl-carrier protein] N6-lipoyl-L-lysine ⇌ 2 S-adenosyl-L-methionine + Protein N6-(octanoyl)lysine + 2 a sulfur acceptor  (intracellular)
   Genes: ABZJ_01899 or ABZJ_02725

2. octanoyl-[acp]:protein N6-octanoyltransferase (MNXR48828_i), EC 2.3.1.181
   apoprotein + octanoyl-[acyl-carrier protein] ⇌ Protein N6-(octanoyl)lysine + holo-[acyl-carrier protein]  (intracellular)
   Genes: ABZJ_03150

3. lipoyl-[acp]:protein N6-lipoyltransferase (MNXR60508_i), EC 2.3.1.181
   holo-[acyl-carrier protein] + a [lipoyl-carrier protein] N6-lipoyl-L-lysine ⇌ Lipoyl-[acp] + apoprotein  (intracellular)
   Genes: ABZJ_03150

4. octanoyl-[acp]:sulfur sulfurtransferase (MNXR60507_i), EC 2.8.1.8
   2 5'-deoxyadenosine + 2 L-methionine zwitterion + Lipoyl-[acp] ⇌ 2 S-adenosyl-L-methionine + 2 a sulfur acceptor + octanoyl-[acyl-carrier protein]  (intracellular)
   Genes: ABZJ_01899 or ABZJ_02725